KBase model GCF_000023105.1: Pentose phosphate pathway
Organism: Beutenbergia cavernae DSM 12333
17 reactions and 25 genes.
The model file names no subsystems; reactions are grouped by the subsystem or pathway that their identifiers have in BiGG, VMH, KEGG or MetaCyc, so a group may be only a fragment of its pathway.

1. ATP:D-ribose 5-phosphotransferase, EC 2.7.1.15
   ATP + D-Ribose ⇌ ADP + H+ + ribose-5-phosphate  (cytosol)
   Genes: BCAV_RS01400 and BCAV_RS08585

2. D-ribose-5-phosphate aldose-ketose-isomerase, EC 5.3.1.6
   ribose-5-phosphate ⇌ D-Ribulose5-phosphate  (cytosol)
   Genes: BCAV_RS13195 and BCAV_RS07575 and BCAV_RS07790

3. D-Ribulose-5-phosphate 3-epimerase, EC 5.1.3.1
   D-Ribulose5-phosphate ⇌ D-Xylulose5-phosphate  (cytosol)
   Genes: BCAV_RS10350

4. D-Xylulose 5-phosphate D-glyceraldehyde-3-phosphate-lyase (adding phosphate; acetyl-phosphate-forming), EC 4.1.2.22, 4.1.2.9
   Phosphate + D-Xylulose5-phosphate → H2O + Glyceraldehyde3-phosphate + Acetylphosphate  (cytosol)
   Genes: BCAV_RS15350

5. 2-dehydro-3-deoxy-D-gluconate-6-phosphate D-glyceraldehyde-3-phosphate-lyase, EC 4.1.2.-, 4.1.2.14
   2-Keto-3-deoxy-6-phosphogluconate ⇌ Pyruvate + Glyceraldehyde3-phosphate  (cytosol)
   Genes: BCAV_RS08190

6. sedoheptulose-7-phosphate:D-glyceraldehyde-3-phosphate glyceronetransferase, EC 2.2.1.2
   Glyceraldehyde3-phosphate + Sedoheptulose7-phosphate ⇌ D-fructose-6-phosphate + D-Erythrose4-phosphate  (cytosol)
   Genes: BCAV_RS10890

7. 2-deoxy-D-ribose-5-phosphate acetaldehyde-lyase (D-glyceraldehyde-3-phosphate-forming), EC 4.1.2.4
   deoxyribose-5-phosphate ⇌ Acetaldehyde + Glyceraldehyde3-phosphate  (cytosol)
   Genes: BCAV_RS01045

8. Sedoheptulose-7-phosphate:D-glyceraldehyde-3-phosphate glycolaldehyde transferase, EC 2.2.1.1
   Glyceraldehyde3-phosphate + Sedoheptulose7-phosphate ⇌ ribose-5-phosphate + D-Xylulose5-phosphate  (cytosol)
   Genes: BCAV_RS10885

9. ATP:D-ribose-5-phosphate diphosphotransferase, EC 2.7.6.1
   ATP + ribose-5-phosphate ⇌ AMP + H+ + PRPP  (cytosol)
   Genes: BCAV_RS00665 and BCAV_RS04970

10. Deoxyribokinase, EC 2.7.1.15
   ADP + H+ + deoxyribose-5-phosphate ⇌ ATP + Thyminose  (cytosol)
   Genes: BCAV_RS01400 and BCAV_RS08585

11. beta-D-Glucose-6-phosphate:NADP+ 1-oxoreductase, EC 1.1.1.49
   NADP + beta-D-Glucose 6-phosphate ⇌ NADPH + H+ + 6-phospho-D-glucono-1-5-lactone  (cytosol)
   Genes: BCAV_RS10895

12. 6-Phospho-D-glucono-1,5-lactone lactonohydrolase, EC 3.1.1.31
   H2O + 6-phospho-D-glucono-1-5-lactone → H+ + 6-Phospho-D-gluconate  (cytosol)
   Genes: BCAV_RS10905

13. 6-Phospho-D-gluconate:NADP+ 2-oxidoreductase (decarboxylating), EC 1.1.1.351, 1.1.1.44
   NADP + 6-Phospho-D-gluconate → NADPH + CO2 + D-Ribulose5-phosphate  (cytosol)
   Genes: BCAV_RS00015 and BCAV_RS18130

14. ATP:D-Gluconate 6-phosphotransferase, EC 2.7.1.12
   ATP + GLCN ⇌ ADP + H+ + 6-Phospho-D-gluconate  (cytosol)
   Genes: BCAV_RS01825

15. D-Glucono-1,5-lactone lactonohydrolase, EC 3.1.1.17
   H2O + Gluconolactone → H+ + GLCN  (cytosol)
   Genes: BCAV_RS01160 and BCAV_RS00635

16. D-gluconate hydro-lyase (2-dehydro-3-deoxy-D-gluconate-forming), EC 4.2.1.140, 4.2.1.39
   GLCN → H2O + 2-keto-3-deoxygluconate  (cytosol)
   Genes: BCAV_RS07350 and BCAV_RS17080 and BCAV_RS20315 and BCAV_RS03245

17. ATP:2-dehydro-3-deoxy-D-gluconate 6-phosphotransferase, EC 2.7.1.178, 2.7.1.45
   ATP + 2-keto-3-deoxygluconate ⇌ ADP + H+ + 2-Keto-3-deoxy-6-phosphogluconate  (cytosol)
   Genes: BCAV_RS08185

Genes: BCAV_RS07350, BCAV_RS17080, BCAV_RS20315, BCAV_RS03245, BCAV_RS08190, BCAV_RS13195, BCAV_RS07575, BCAV_RS07790, BCAV_RS01400, BCAV_RS08585, BCAV_RS08185, BCAV_RS10350, BCAV_RS10905, BCAV_RS10890, BCAV_RS01045, BCAV_RS00665, BCAV_RS04970, BCAV_RS00015, BCAV_RS18130, BCAV_RS15350, BCAV_RS10885, BCAV_RS01825, BCAV_RS10895, BCAV_RS01160, BCAV_RS00635